Cardiolipin Biosynthesis CL(20:4(5Z,8Z,11Z,14Z)/18:0/20:4(5Z,8Z,11Z,14Z)/18:2(9Z,12Z)) (SMP0029620, PW030497)

Organism: Homo sapiens
Category: Metabolic

Description
Cardiolipin (CL) is an important component of the inner mitochondrial membrane where it constitutes about 20% of the total lipid composition. It is essential for the optimal function of numerous enzymes that are involved in mitochondrial energy metabolism. (Wikipedia) Cardiolipin biosynthesis occurs mainly in the mitochondria, but there also exists an alternative synthesis route for CDP-diacylglycerol that takes place in the endoplasmic reticulum. This second route may supplement this pathway. All membrane-localized enzymes are coloured dark green in the image. First, dihydroxyacetone phosphate (or glycerone phosphate) from glycolysis is used by the cytosolic enzyme glycerol-3-phosphate dehydrogenase [NAD(+)] to synthesize sn-glycerol 3-phosphate. Second, the mitochondrial outer membrane enzyme glycerol-3-phosphate acyltransferase esterifies an acyl-group to the sn-1 position of sn-glycerol 3-phosphate to form 1-acyl-sn-glycerol 3-phosphate (lysophosphatidic acid or LPA). Third, the enzyme 1-acyl-sn-glycerol-3-phosphate acyltransferase converts LPA into phosphatidic acid (PA or 1,2-diacyl-sn-glycerol 3-phosphate) by esterifying an acyl-group to the sn-2 position of the glycerol backbone. PA is then transferred to the inner mitochondrial membrane to continue cardiolipin synthesis. Fourth, magnesium-dependent phosphatidate cytidylyltransferase catalyzes the conversion of PA into CDP-diacylglycerol. Fifth, CDP-diacylglycerol--glycerol-3-phosphate 3-phosphatidyltransferase synthesizes phosphatidylglycerophosphate (PGP). Sixth, phosphatidylglycerophosphatase and protein-tyrosine phosphatase dephosphorylates PGP to form phosphatidylglycerol (PG). Last, cardiolipin synthase catalyzes the synthesis of cardiolipin by transferring a phosphatidyl group from a second CDP-diacylglycerol to PG. It requires a divalent metal cation cofactor.

Proteins
Phosphatidate cytidylyltransferase 2 (CDS2, O95674); Cardiolipin synthase (CRLS1, Q9UJA2); CDP-diacylglycerol--glycerol-3-phosphate 3-phosphatidyltransferase, mitochondrial (PGS1, Q32NB8); Glycerol-3-phosphate acyltransferase 1, mitochondrial (GPAM, Q9HCL2); Glycerol-3-phosphate dehydrogenase [NAD(+)], cytoplasmic (GPD1, P21695); Phosphatidylglycerophosphatase and protein-tyrosine phosphatase 1 (PTPMT1, Q8WUK0); 1-acyl-sn-glycerol-3-phosphate acyltransferase epsilon (AGPAT5, Q9NUQ2)

Metabolites
Arachidonyl-CoA; CDP-DG(20:4(5Z,8Z,11Z,14Z)/18:0); CDP-DG(20:4(5Z,8Z,11Z,14Z)/18:2(9Z,12Z)); CL(20:4(5Z,8Z,11Z,14Z)/18:0/20:4(5Z,8Z,11Z,14Z)/18:2(9Z,12Z)); Coenzyme A; Cytidine monophosphate; Cytidine triphosphate; Dihydroxyacetone phosphate; Glycerol 3-phosphate; Hydrogen Ion; LPA(20:4(5Z,8Z,11Z,14Z)/0:0); NAD; NADH; PA(20:4(5Z,8Z,11Z,14Z)/18:0); PG(20:4(5Z,8Z,11Z,14Z)/18:0); PGP(20:4(5Z,8Z,11Z,14Z)/18:0); Phosphate; Pyrophosphate; Stearoyl-CoA; Water

Steps
1. NADH + Dihydroxyacetone phosphate + Hydrogen Ion => NAD + Glycerol 3-phosphate; catalyst: Glycerol-3-phosphate dehydrogenase [NAD(+)], cytoplasmic (GPD1)
2. Arachidonyl-CoA + Glycerol 3-phosphate => Coenzyme A + LPA(20:4(5Z,8Z,11Z,14Z)/0:0); catalyst: Glycerol-3-phosphate acyltransferase 1, mitochondrial (GPAM)
3. Stearoyl-CoA + LPA(20:4(5Z,8Z,11Z,14Z)/0:0) => Coenzyme A + PA(20:4(5Z,8Z,11Z,14Z)/18:0); catalyst: 1-acyl-sn-glycerol-3-phosphate acyltransferase epsilon (AGPAT5)
4. Cytidine triphosphate + PA(20:4(5Z,8Z,11Z,14Z)/18:0) => CDP-DG(20:4(5Z,8Z,11Z,14Z)/18:0) + Pyrophosphate; catalyst: Phosphatidate cytidylyltransferase 2 (CDS2); EC 2.7.7.41
5. CDP-DG(20:4(5Z,8Z,11Z,14Z)/18:0) + Glycerol 3-phosphate => Cytidine monophosphate + PGP(20:4(5Z,8Z,11Z,14Z)/18:0); catalyst: CDP-diacylglycerol--glycerol-3-phosphate 3-phosphatidyltransferase, mitochondrial (PGS1); EC 2.7.8.5
6. Water + PGP(20:4(5Z,8Z,11Z,14Z)/18:0) => PG(20:4(5Z,8Z,11Z,14Z)/18:0) + Phosphate; catalyst: Phosphatidylglycerophosphatase and protein-tyrosine phosphatase 1 (PTPMT1)
7. CDP-DG(20:4(5Z,8Z,11Z,14Z)/18:2(9Z,12Z)) + PG(20:4(5Z,8Z,11Z,14Z)/18:0) => Cytidine monophosphate + CL(20:4(5Z,8Z,11Z,14Z)/18:0/20:4(5Z,8Z,11Z,14Z)/18:2(9Z,12Z)); catalyst: Cardiolipin synthase (CRLS1)

Linked pathways
Glycolysis via Dihydroxyacetone phosphate

References
PMID 16678169, PMID 21173190, PMID 22409430, PMID 18238778, PMID 16460752, PMID 24549054, PMID 7772607, PMID 14702039, PMID 17974005